One subsystem of AGORA2 Enterococcus faecalis ERV72, a genome-scale metabolic model of Enterococcus faecalis ERV72, version 2.01: 23 reactions and 39 genes.

1. 5-deoxyadenosine nuclosidase
   5-Deoxyadenosine + H2O → 5-deoxyribose + Adenine  (cytosol)

2. Adenosylmethionine Decarboxylase, EC 4.1.1.50
   S-Adenosyl-L-methionine + H+ → S-Adenosylmethioninamine + CO2  (cytosol)

3. Agmantine deiminase, EC 3.5.3.12
   agmatinium(2+) + H2O → N-Carbamoylputrescine + Ammonium  (cytosol)
   Genes: WP_002383005.1 or HMPREF1339_RS11965

4. Arginine deiminase, EC 3.5.3.6
   L-arginine + H2O → L-citrulline + Ammonium  (cytosol)
   Genes: (HMPREF1339_RS07245 or WP_002356129.1) or (WP_002356129.1 or HMPREF1339_RS07245)

5. Carbamate kinase, EC 2.7.2.2
   ATP + CO2 + Ammonium ⇌ ADP + Carbamoyl phosphate + 2 H+  (cytosol)
   Genes: HMPREF1339_RS07255 or WP_002383452.1 or HMPREF1339_RS11960 or WP_002366182.1 or WP_002382667.1 or HMPREF1339_RS06190 or HMPREF1339_RS05515

6. N-acetylornithine carbamoyltransferase, EC 2.1.3.9
   N(2)-acetyl-L-ornithine + Carbamoyl phosphate → N-Acetyl-L-citrulline + phosphate  (cytosol)
   Genes: WP_010706648.1 or HMPREF1339_RS11150

7. L-Erythro-4-Hydroxyglutamate:2-Oxoglutarate Aminotransferase, EC 2.6.1.1
   2-Oxoglutarate + erythro-4-hydroxy-L-glutamate(1-) → 4-hydroxy-2-oxoglutarate(2-) + L-glutamate  (cytosol)
   Genes: HMPREF1339_RS13200 or WP_002383335.1 or WP_002359774.1 or HMPREF1339_RS05825

8. 2-dehydro-3-deoxy-phosphogluconate aldolase, EC 4.1.2.14
   4-hydroxy-2-oxoglutarate(2-) ⇌ glyoxylate + Pyruvate  (cytosol)
   Genes: ((HMPREF1339_RS16070 or HMPREF1339_RS17320 or HMPREF1339_RS06365 or WP_002383229.1) and (HMPREF1339_RS16070 or HMPREF1339_RS17320 or HMPREF1339_RS06365)) or (HMPREF1339_RS06365 or HMPREF1339_RS17320 or HMPREF1339_RS16070 or WP_002383229.1)

9. glutamate 5-kinase, EC 2.7.2.11
   ATP + L-glutamate → ADP + L-Glutamate 5-phosphate  (cytosol)
   Genes: 1134796.3.605.peg

10. Glutamate-5-semialdehyde dehydrogenase, reversible, EC 1.2.1.41
   L-Glutamate 5-phosphate + H+ + NADPH ⇌ L-Glutamate 5-semialdehyde + NADP+ + phosphate  (cytosol)
   Genes: 1134796.3.606.peg

11. ornithine transacetylase, EC 2.3.1.35
   N(2)-acetyl-L-ornithine + L-glutamate ⇌ N-acetyl-L-glutamate(2-) + Ornithine  (cytosol)
   Genes: 1134796.3.2653_17.peg or 1134796.3.331_17.peg

12. L-Arginine:glycine amidinotransferase
   4-Aminobutanoate + L-arginine ⇌ 4-Guanidinobutanoate + Ornithine  (cytosol)
   Genes: HMPREF1339_RS08815

13. 4-Guanidinobutanoate amidinohydrolase
   4-Guanidinobutanoate + H2O ⇌ 4-Aminobutanoate + Urea  (cytosol)
   Genes: HMPREF1339_RS06210 or HMPREF1339_RS09020 or HMPREF1339_RS09025 or HMPREF1339_RS06165

14. ornithine transaminase, EC 2.6.1.13
   2-Oxoglutarate + Ornithine → L-Glutamate 5-semialdehyde + L-glutamate  (cytosol)

15. gamma-glutamyl-gamma aminobutyric acid dehydrogenase, EC 1.2.1.-
   gamma-glutamyl-gamma-butyraldehyde + H2O + NADP+ ⇌ gamma-glutamyl-gamma aminobutyric acid + 2 H+ + NADPH  (cytosol)
   Genes: WP_002382160.1 or HMPREF1339_RS13830

16. Gamma-glutamyl-gamma aminobutyric acid dehydrogenase, NAD, EC 1.2.1.-
   gamma-glutamyl-gamma-butyraldehyde + H2O + NAD+ ⇌ gamma-glutamyl-gamma aminobutyric acid + 2 H+ + NADH  (cytosol)
   Genes: HMPREF1339_RS13830 or WP_002382160.1

17. Glutathionylspermidine amidase, EC 3.5.1.78
   Glutathionylspermidine + H2O → Reduced glutathione + Spermidine  (cytosol)
   Genes: WP_002383666.1

18. Spermidine:putrescine 4-aminobutyltransferase
   Putrescine + Spermidine ⇌ trimethylenediaminium + Homospermidine  (cytosol)
   Genes: WP_002416015.1

19. Putrescine:putrescine 4-aminobutyltransferase (ammonia-forming)
   2 Putrescine ⇌ Homospermidine + Ammonium  (cytosol)
   Genes: WP_002416015.1

20. methylthioadenosine nucleosidase, EC 3.2.2.16
   5-Methylthioadenosine + H2O → 5-Methylthio-D-ribose + Adenine  (cytosol)
   Genes: HMPREF1339_RS08305 and HMPREF1339_RS08305

21. L-ProlineNADP+ 5-oxidoreductase, EC 1.5.1.2
   NADP+ + L-proline ⇌ 1-Pyrroline-5-carboxylate + 2 H+ + NADPH  (cytosol)
   Genes: HMPREF1339_RS12980 or HMPREF1339_RS15920 or WP_002382757.1 or WP_002383380.1

22. L-ProlineNAD+ 5-Oxidoreductase, EC 1.5.1.2, 1.5.99.8
   NAD+ + L-proline → 1-Pyrroline-5-carboxylate + 2 H+ + NADH  (cytosol)
   Genes: HMPREF1339_RS15920 or HMPREF1339_RS12980 or WP_002382757.1 or WP_002383380.1

23. Succinylarginine dihydrolase, EC 2.6.1.69
   2 H2O + 2 H+ + N2-Succinyl-L-arginine → CO2 + 2 Ammonium + N2-Succinyl-L-ornithine  (cytosol)
   Genes: WP_002356129.1 or HMPREF1339_RS07245

Subsystem: Arginine and proline metabolism